A KEGG organism pathway
Organism: Chlamydia trachomatis L1/115 (Prokaryotes > Bacteria > Chlamydiota > Chlamydia)
The steps and any description are KEGG's general ones. This genome's genes are matched to them by orthology.

Reaction sequence 1 (genes listed for only part of it)
(1) sn-Glycerol 3-phosphate => 1-Acyl-sn-glycerol 3-phosphate. sn-Glycerol 3-phosphate + Acyl-CoA <=> 1-Acyl-sn-glycerol 3-phosphate + CoA (R00851, EC 2.3.1.15). Catalysed by glycerol-3-phosphate O-acyltransferase: L1115_00857.
(2) 1-Acyl-sn-glycerol 3-phosphate => Phosphatidate. Phosphatidate + CoA <=> 1-Acyl-sn-glycerol 3-phosphate + Acyl-CoA (R02241, EC 2.3.1.51). Catalysed by 1-acyl-sn-glycerol-3-phosphate acyltransferase: L1115_00473, L1115_00824.
(3) Phosphatidate => 1,2-Diacyl-sn-glycerol. Reaction R02239. No gene is listed for this step.
(4) 1,2-Diacyl-sn-glycerol => Triacylglycerol. Reaction R02251. No gene is listed for this step.

Further reactions
* Acyl-[acyl-carrier protein] => Acyl phosphate. Acyl-[acyl-carrier protein] + Orthophosphate <=> Acyl phosphate + Acyl-carrier protein (R12240, EC 2.3.1.274). Catalysed by phosphate acyltransferase: L1115_00862.

This pathway is Glycerolipid metabolism - Chlamydia trachomatis L1/115.
KEGG pathway ctlj00561
Class: Metabolism > Lipid metabolism
